One subsystem of model (cdalldorf/coralme), a genome-scale metabolic model of an organism or community that the file does not name: 6 reactions and 7 genes.
The model file names no subsystems; reactions are grouped by the subsystem or pathway that their identifiers have in BiGG, VMH, KEGG or MetaCyc, so a group may be only a fragment of its pathway.

- 3-(4-Hydroxyphenyl)pyruvate + O2 => CO2 + Homogentisate in the cytosol. 4 Hydroxyphenylpyruvateoxygen oxidoreductase (EC 1.13.11.27), encoded by G_PA14_53070 [I9X29_22725].
- Homogentisate + O2 => 4 Maleylacetoacetate + H+ in the cytosol. Homogentisateoxygen 1 2 oxidoreductase  decyclizing (EC 1.13.11.5), encoded by G_PA14_38510 [I9X29_15670].
- 4 Maleylacetoacetate => 4 Fumarylacetoacetate in the cytosol. Maleylacetoacetate isomerase (EC 5.2.1.2, 5.2.1.4), encoded by G_PA14_38550 [I9X29_15680] or G_PA14_32650 [I9X29_13395].
- 4 Fumarylacetoacetate + H2O => Acetoacetate + Fumarate + H+ in the cytosol. Fumarylacetoacetase (EC 3.7.1.2), encoded by G_PA14_38530 [I9X29_15675].
- 2-Hydroxyhepta-2-4-dienedioate <=> 2-Oxohept-3-ene-1,7-dioate in the cytosol. 2-hydroxyhepta-2,4-diene-1,7-dioate isomerase (EC 4.1.1.68, 5.3.3.-), encoded by G_PA14_10640 [I9X29_04235].
- 2-Oxohept-3-ene-1,7-dioate + H2O => 2,4-Dihydroxyhept-2-enedioate in the cytosol. 2-oxo-hept-3-ene-1,7-dioate hydratase (EC 4.2.1.-), encoded by G_PA14_10590 [I9X29_04210].

Subsystem: Tyrosine metabolism